Cardiolipin Biosynthesis CL(18:1(11Z)/18:1(9Z)/18:2(9Z,12Z)/16:1(9Z)) (SMP0078821, PW079837)

Organism: Bos taurus
Category: Metabolite Pathway / Metabolic
Propagated by homology from SMP0028623

Reactions and transport:
1. NADH + Dihydroxyacetone phosphate + Hydrogen Ion => NAD + Glycerol 3-phosphate; catalysed by Glycerol-3-phosphate dehydrogenase [NAD(+)], cytoplasmic (GPD1)
2. Glycerol 3-phosphate + cis-Vaccenoyl-CoA => Coenzyme A + LPA(18:1(11Z)/0:0); catalysed by Dihydroxyacetone phosphate acyltransferase (GNPAT)
3. Oleoyl-CoA + LPA(18:1(11Z)/0:0) => Coenzyme A + PA(18:1(11Z)/18:1(9Z)); catalysed by 1-acyl-sn-glycerol-3-phosphate acyltransferase delta (AGPAT4)
4. Transport: PA(18:1(11Z)/18:1(9Z)) [Mitochondrial Outer Membrane] => PA(18:1(11Z)/18:1(9Z)) [Mitochondrial Inner Membrane]
5. Cytidine triphosphate + PA(18:1(11Z)/18:1(9Z)) => CDP-DG(18:1(11Z)/18:1(9Z)) + Pyrophosphate; catalysed by Phosphatidate cytidylyltransferase 2 (CDS2); EC 2.7.7.41
6. CDP-DG(18:1(11Z)/18:1(9Z)) + Glycerol 3-phosphate => Cytidine monophosphate + PGP(18:1(11Z)/18:1(9Z)); catalysed by CDP-diacylglycerol--glycerol-3-phosphate 3-phosphatidyltransferase, mitochondrial (PGS1); EC 2.7.8.5
7. PGP(18:1(11Z)/18:1(9Z)) + Water => PG(18:1(11Z)/18:1(9Z)) + Phosphate; catalysed by Protein tyrosine phosphatase, mitochondrial 1 (PTPMT1)
8. CDP-DG(18:2(9Z,12Z)/16:1(9Z)) + PG(18:1(11Z)/18:1(9Z)) => Cytidine monophosphate + CL(18:1(11Z)/18:1(9Z)/18:2(9Z,12Z)/16:1(9Z)); catalysed by CRLS1 protein (CRLS1)

Linked pathways:
Glycolysis via Dihydroxyacetone phosphate

Proteins:
Glycerol-3-phosphate dehydrogenase [NAD(+)], cytoplasmic (GPD1, Q5EA88); Phosphatidate cytidylyltransferase 2 (CDS2, A0JNC1); Dihydroxyacetone phosphate acyltransferase (GNPAT, A4IF87); CDP-diacylglycerol--glycerol-3-phosphate 3-phosphatidyltransferase, mitochondrial (PGS1, Q2KJ28); CRLS1 protein (CRLS1, A5PJS7); Protein tyrosine phosphatase, mitochondrial 1 (PTPMT1, Q2NKZ7); 1-acyl-sn-glycerol-3-phosphate acyltransferase delta (AGPAT4, Q5E9R2)

Metabolites:
CDP-DG(18:1(11Z)/18:1(9Z)); CDP-DG(18:2(9Z,12Z)/16:1(9Z)); CL(18:1(11Z)/18:1(9Z)/18:2(9Z,12Z)/16:1(9Z)); Coenzyme A; Cytidine monophosphate; Cytidine triphosphate; Dihydroxyacetone phosphate; Glycerol 3-phosphate; Hydrogen Ion; LPA(18:1(11Z)/0:0); NAD; NADH; Oleoyl-CoA; PA(18:1(11Z)/18:1(9Z)); PG(18:1(11Z)/18:1(9Z)); PGP(18:1(11Z)/18:1(9Z)); Phosphate; Pyrophosphate; Water; cis-Vaccenoyl-CoA

Description:
Cardiolipin (CL) is an important component of the inner mitochondrial membrane where it constitutes about 20% of the total lipid composition. It is essential for the optimal function of numerous enzymes that are involved in mitochondrial energy metabolism. (Wikipedia) Cardiolipin biosynthesis occurs mainly in the mitochondria, but there also exists an alternative synthesis route for CDP-diacylglycerol that takes place in the endoplasmic reticulum. This second route may supplement this pathway. All membrane-localized enzymes are coloured dark green in the image. First, dihydroxyacetone phosphate (or glycerone phosphate) from glycolysis is used by the cytosolic enzyme glycerol-3-phosphate dehydrogenase [NAD(+)] to synthesize sn-glycerol 3-phosphate. Second, the mitochondrial outer membrane enzyme glycerol-3-phosphate acyltransferase esterifies an acyl-group to the sn-1 position of sn-glycerol 3-phosphate to form 1-acyl-sn-glycerol 3-phosphate (lysophosphatidic acid or LPA). Third, the enzyme 1-acyl-sn-glycerol-3-phosphate acyltransferase converts LPA into phosphatidic acid (PA or 1,2-diacyl-sn-glycerol 3-phosphate) by esterifying an acyl-group to the sn-2 position of the glycerol backbone. PA is then transferred to the inner mitochondrial membrane to continue cardiolipin synthesis. Fourth, magnesium-dependent phosphatidate cytidylyltransferase catalyzes the conversion of PA into CDP-diacylglycerol. Fifth, CDP-diacylglycerol--glycerol-3-phosphate 3-phosphatidyltransferase synthesizes phosphatidylglycerophosphate (PGP). Sixth, phosphatidylglycerophosphatase and protein-tyrosine phosphatase dephosphorylates PGP to form phosphatidylglycerol (PG). Last, cardiolipin synthase catalyzes the synthesis of cardiolipin by transferring a phosphatidyl group from a second CDP-diacylglycerol to PG. It requires a divalent metal cation cofactor.

References:
PMID 22409430, PMID 16305752, PMID 19393038